PlantCoreMetabolism v2.0.0 (ljs1002/A-role-for-fermentation-in-aerobic-conditions-as-revealed-by-computational-analysis): leucinedegradationI
Organism: an organism or community that the file does not name
6 reactions.

- 2-KETOGLUTARATE + L-Leucine <-> L-Glutamate + 2K-4CH3-PENTANOATE in the mitochondrion. BRANCHED-CHAINAMINOTRANSFERLEU-RXN:Branched-chain amino acid aminotransferase (EC 2.6.1.42), no gene assigned.
- CO-A + NAD + 2K-4CH3-PENTANOATE -> CARBON-DIOXIDE + NADH + ISOVALERYL-COA in the mitochondrion. 2KETO-4METHYL-PENTANOATE-DEHYDROG-RXN:NIL, no gene assigned.
- L-Leucine + 2-KETOGLUTARATE <-> 2K-4CH3-PENTANOATE + L-Glutamate in the plastid. BRANCHED-CHAINAMINOTRANSFERLEU-RXN:Branched-chain amino acid aminotransferase (EC 2.6.1.42), no gene assigned.
- 0.1 aATP + 3-METHYL-CROTONYL-COA + H2CO3 + 0.9 ATP -> 0.9 H+ + TRANS-3-METHYL-GLUTACONYL-COA + 0.2 aADP + 0.8 ADP + Pi in the mitochondrion. METHYLCROTONYL-COA-CARBOXYLASE-RXN:Methylcrotonyl-CoA carboxylase (EC 6.4.1.4), no gene assigned.
- H2O + TRANS-3-METHYL-GLUTACONYL-COA -> 3-HYDROXY-3-METHYL-GLUTARYL-COA in the mitochondrion. METHYLGLUTACONYL-COA-HYDRATASE-RXN:Methylglutaconyl-CoA hydratase (EC 4.2.1.18), no gene assigned.
- 3-HYDROXY-3-METHYL-GLUTARYL-COA -> 3-KETOBUTYRATE + ACETYL-COA in the mitochondrion. HYDROXYMETHYLGLUTARYL-COA-LYASE-RXN:Hydroxymethylglutaryl-CoA lyase (EC 4.1.3.4), no gene assigned.